Carotenoid biosynthesis in Pantoea agglomerans 299R
Subsystem of Pantoea_agglomerans_299R_SEED_model (roschlec/phdproject), a genome-scale metabolic model of Pantoea agglomerans 299R. It holds 5 reactions and 3 genes.
The model file names no subsystems; reactions are grouped by the subsystem or pathway that their identifiers have in BiGG, VMH, KEGG or MetaCyc, so a group may be only a fragment of its pathway.

- 2 Geranylgeranyl diphosphate -> PPi + H+ + Prephytoene diphosphate in the cytosol_0. Geranylgeranyl diphosphate geranylgeranyl diphosphate geranylgeranyltransferase (EC 2.5.1.32, 2.5.1.99), encoded by fig|6666666.267997.peg.2018.
- Prephytoene diphosphate -> PPi + H+ + 15-cis-Phytoene in the cytosol_0. prephytoene diphosphate geranylgeranyl diphosphate geranylgeranyltransferase (EC 2.5.1.32), encoded by fig|6666666.267997.peg.2018.
- Prephytoene diphosphate -> PPi + H+ + Phytoene in the cytosol_0. prephytoene diphosphate geranylgeranyl diphosphate geranylgeranyltransferase (EC 2.5.1.32), encoded by fig|6666666.267997.peg.2018.
- Violaxanthin <-> Neoxanthin in the cytosol_0. violaxanthin-neoxanthin isomerase (epoxide-opening) (EC 5.3.99.9), encoded by fig|6666666.267997.peg.2184 or fig|6666666.267997.peg.3816.
- 9'-cis-Neoxanthin <-> 9-cis-Violaxanthin in the cytosol_0. violaxanthin neoxanthin isomerase epoxide opening (EC 5.3.99.9), encoded by fig|6666666.267997.peg.2184 or fig|6666666.267997.peg.3816.